SRR9274568.asm1 (Gibbons-Lab/2021_microbiome_course_data): Polyprenyl Metabolism
Organism: an organism or community that the file does not name
8 reactions and 3 genes.
The model file names no subsystems; reactions are grouped by the subsystem or pathway that their identifiers have in BiGG, VMH, KEGG or MetaCyc, so a group may be only a fragment of its pathway.

1. HMEDS
   2-C-methyl-D-erythritol 2,4-cyclodiphosphate + 2 Reduced ferredoxin → 2 Oxidized ferredoxin + H2O + Hmbpp c  (cytosol)
   Genes: k141_22_301

2. HMEDR
   2 H+ + Hmbpp c + NADH → H2O + Isopentenyl diphosphate + NAD+  (cytosol)
   Genes: k141_22_205

3. DCPDPS
   Farnesyl diphosphate + 7 Isopentenyl diphosphate → (E,E,E,E,E,E,E,Z,Z) Decaprenyl diphosphate + 7 Diphosphate  (cytosol)

4. UDPDPS2
   (E,E,E,E,E,E,E,Z,Z) Decaprenyl diphosphate + Isopentenyl diphosphate + H+ → Diphosphate + Undecaprenyl diphosphate  (cytosol)
   Genes: k141_22_298

5. Decaprenyl synthase, EC 2.5.1.91
   Farnesyl diphosphate + 7 Isopentenyl diphosphate → All trans Decaprenyl diphosphate + 7 Diphosphate  (cytosol)
   Genes: k141_22_298

6. Undecaprenyl-diphosphate synthase
   All trans Decaprenyl diphosphate + Isopentenyl diphosphate + H+ → Diphosphate + Undecaprenyl diphosphate  (cytosol)
   Genes: k141_22_298

7. IPDPUDCT
   Geranylgeranyl diphosphate + 7 Isopentenyl diphosphate + H+ → 7 Diphosphate + Undecaprenyl diphosphate  (cytosol)
   Genes: k141_22_298

8. 2C-methyl-D-erythritol 2,4 cyclodiphosphate dehydratase
   2-C-methyl-D-erythritol 2,4-cyclodiphosphate + H+ → 1-hydroxy-2-methyl-2-(E)-butenyl 4-diphosphate + H2O  (cytosol)
   Genes: k141_22_301

Genes: k141_22_298, k141_22_205, k141_22_301